# Degradation of aromatic compounds - Acinetobacter sp. NyZ410
KEGG pathway acny01220
Organism: Acinetobacter sp. NyZ410 (Prokaryotes > Bacteria > other Gammaproteobacteria > Acinetobacter)
Genes are placed on KEGG's reference pathway by orthology. The organism may not use every step.
Only part of this genome's gene assignments is listed here.
Class: Pathway map

Microorganisms are known to be capable of degrading diverse chemical substances including man-made chemicals in the environment that are mostly aromatic compounds. This diagram illustrates combination patterns of reaction modules for biodegradation of aromatic compounds, consisting of three main types of ring dihydroxylation modules, followed by meta- or ortho-cleavage modules, together with an optional preprocessing module for converting methyl group to carboxyl group on the aromatic ring.

Benzoate degradation, benzoate => catechol / methylbenzoate => methylcatechol (module M00551, complete in this genome):
(1) Benzoate => (1R,6S)-1,6-Dihydroxycyclohexa-2,4-diene-1-carboxylate. Benzoate + NADH + H+ + Oxygen <=> (1R,6S)-1,6-Dihydroxycyclohexa-2,4-diene-1-carboxylate + NAD+ (R05621, EC 1.14.12.10). Catalysed by benzoate/toluate 1,2-dioxygenase subunit alpha: benA (MTO68_12670), benA (MTO68_16505); benzoate/toluate 1,2-dioxygenase subunit beta: benB (MTO68_12675), benB (MTO68_16500).
(2) (1R,6S)-1,6-Dihydroxycyclohexa-2,4-diene-1-carboxylate => Catechol. Reaction R00813.
(3) New starting compound: Toluate => cis-1,2-Dihydroxy-4-methylcyclohexa-3,5-diene-1-carboxylate. Toluate + Oxygen + NADH + H+ <=> cis-1,2-Dihydroxy-4-methylcyclohexa-3,5-diene-1-carboxylate + NAD+ (R05290, EC 1.14.12.-). Catalysed by benzoate/toluate 1,2-dioxygenase subunit alpha: benA; benzoate/toluate 1,2-dioxygenase subunit beta: benB.
(4) cis-1,2-Dihydroxy-4-methylcyclohexa-3,5-diene-1-carboxylate => 4-Methylcatechol. Reaction R05292.
(5) New starting compound: o-Toluate => 1,2-Dihydroxy-6-methylcyclohexa-3,5-dienecarboxylate. o-Toluate + Oxygen + NADH + H+ <=> 1,2-Dihydroxy-6-methylcyclohexa-3,5-dienecarboxylate + NAD+ (R05428, EC 1.14.12.-). Catalysed by benzoate/toluate 1,2-dioxygenase subunit alpha: benA; benzoate/toluate 1,2-dioxygenase subunit beta: benB.
(6) 1,2-Dihydroxy-6-methylcyclohexa-3,5-dienecarboxylate => 2,3-Dihydroxytoluene. Reaction R05314.
(7) New starting compound: m-Methylbenzoate => 1,6-Dihydroxy-5-methylcyclohexa-2,4-dienecarboxylate. m-Methylbenzoate + NADH + Oxygen + H+ <=> 1,6-Dihydroxy-5-methylcyclohexa-2,4-dienecarboxylate + NAD+ (R05665, EC 1.14.12.-). Catalysed by benzoate/toluate 1,2-dioxygenase subunit alpha: benA; benzoate/toluate 1,2-dioxygenase subunit beta: benB.
(8) 1,6-Dihydroxy-5-methylcyclohexa-2,4-dienecarboxylate => 2,3-Dihydroxytoluene. Reaction R05309.

Catechol ortho-cleavage, catechol => 3-oxoadipate (module M00568, partly present):
(1) Catechol => cis,cis-Muconate. Catechol + Oxygen <=> cis,cis-Muconate (R00817, EC 1.13.11.1). Catalysed by catechol 1,2-dioxygenase: catA (MTO68_08530), catA (MTO68_09020), catA (MTO68_12665).
(2) cis,cis-Muconate => (S)-5-Oxo-2,5-dihydrofuran-2-acetate. Reaction R06989.
(3) (S)-5-Oxo-2,5-dihydrofuran-2-acetate <=> 2-Oxo-2,3-dihydrofuran-5-acetate (R06990, EC 5.3.3.4). Catalysed by muconolactone D-isomerase: catC (MTO68_08505).
(4) 2-Oxo-2,3-dihydrofuran-5-acetate => 3-Oxoadipate. 2-Oxo-2,3-dihydrofuran-5-acetate + H2O <=> 3-Oxoadipate (R02991, EC 3.1.1.24). Catalysed by 3-oxoadipate enol-lactonase: pcaD (MTO68_08485).

Further reactions:
* 4-Methylcatechol => 3-Methyl-cis,cis-hexadienedioate. 4-Methylcatechol + Oxygen <=> 3-Methyl-cis,cis-hexadienedioate (R05299, EC 1.13.11.1). Catalysed by catechol 1,2-dioxygenase: catA.
* Toluate => cis-1,2-Dihydroxy-4-methylcyclohexa-3,5-diene-1-carboxylate. Toluate + Oxygen + NADPH + H+ <=> cis-1,2-Dihydroxy-4-methylcyclohexa-3,5-diene-1-carboxylate + NADP+ (R05291, EC 1.14.12.-). Catalysed by benzoate/toluate 1,2-dioxygenase subunit alpha: benA; benzoate/toluate 1,2-dioxygenase subunit beta: benB.
* 3,4-Dihydroxybenzoate => 3-Carboxy-cis,cis-muconate. 3,4-Dihydroxybenzoate + Oxygen <=> 3-Carboxy-cis,cis-muconate (R01631, EC 1.13.11.3). Catalysed by protocatechuate 3,4-dioxygenase, alpha subunit: pcaG (MTO68_06500); protocatechuate 3,4-dioxygenase, beta subunit: pcaH (MTO68_06495).
* 4-Hydroxybenzoate => 3,4-Dihydroxybenzoate. 4-Hydroxybenzoate + Oxygen + NADPH + H+ <=> 3,4-Dihydroxybenzoate + NADP+ + H2O (R01298, EC 1.14.13.2). Catalysed by p-hydroxybenzoate 3-monooxygenase: pobA (MTO68_18330).
* Benzoate => (1R,6S)-1,6-Dihydroxycyclohexa-2,4-diene-1-carboxylate. Benzoate + NADPH + H+ + Oxygen <=> (1R,6S)-1,6-Dihydroxycyclohexa-2,4-diene-1-carboxylate + NADP+ (R05622, EC 1.14.12.10). Catalysed by benzoate/toluate 1,2-dioxygenase subunit alpha: benA; benzoate/toluate 1,2-dioxygenase subunit beta: benB.
* 2-Fluorobenzoate => 6-Fluorocyclohexadiene-cis,cis-1,2-diol-1-carboxylate. 2-Fluorobenzoate + NADH + H+ + Oxygen <=> 6-Fluorocyclohexadiene-cis,cis-1,2-diol-1-carboxylate + NAD+ (R08101, EC 1.14.12.10). Catalysed by benzoate/toluate 1,2-dioxygenase subunit alpha: benA; benzoate/toluate 1,2-dioxygenase subunit beta: benB.
* 3-Fluorobenzoate => 5-Fluorocyclohexadiene-cis,cis-1,2-diol-1-carboxylate. 3-Fluorobenzoate + NADH + H+ + Oxygen <=> 5-Fluorocyclohexadiene-cis,cis-1,2-diol-1-carboxylate + NAD+ (R08109, EC 1.14.12.10). Catalysed by benzoate/toluate 1,2-dioxygenase subunit alpha: benA; benzoate/toluate 1,2-dioxygenase subunit beta: benB.
* 4-Fluorobenzoate => 4-Fluorocyclohexadiene-cis,cis-1,2-diol-1-carboxylate. 4-Fluorobenzoate + NADH + H+ + Oxygen <=> 4-Fluorocyclohexadiene-cis,cis-1,2-diol-1-carboxylate + NAD+ (R08110, EC 1.14.12.10). Catalysed by benzoate/toluate 1,2-dioxygenase subunit alpha: benA; benzoate/toluate 1,2-dioxygenase subunit beta: benB.

Modules complete in this genome:
* Benzoate degradation, benzoate => catechol / methylbenzoate => methylcatechol (M00551)
